Pathway: Biosynthesis of siderophore group nonribosomal peptides - Bacillus subtilis XF-1
KEGG pathway bsx01053
Organism: Bacillus subtilis XF-1 (Prokaryotes > Bacteria > Bacilli > Bacillus)
Projected from a reference pathway through KEGG orthologs, so not all of it need apply to this organism.
Class: Metabolism > Metabolism of terpenoids and polyketides

## Reactions
* Chorismate <=> Isochorismate (R01717, EC 5.4.4.2). Catalysed by isochorismate synthase: dhbC (C663_3058); menaquinone-specific isochorismate synthase: menF (C663_2932).
* Isochorismate => (2S,3S)-2,3-Dihydro-2,3-dihydroxybenzoate. Isochorismate + H2O <=> (2S,3S)-2,3-Dihydro-2,3-dihydroxybenzoate + Pyruvate (R03037, EC 3.3.2.1). Catalysed by bifunctional isochorismate lyase / aryl carrier protein: dhbB (C663_3056).
* (2S,3S)-2,3-Dihydro-2,3-dihydroxybenzoate => 2,3-Dihydroxybenzoate. (2S,3S)-2,3-Dihydro-2,3-dihydroxybenzoate + NAD+ <=> 2,3-Dihydroxybenzoate + NADH + H+ (R01505, EC 1.3.1.28). Catalysed by 2,3-dihydro-2,3-dihydroxybenzoate dehydrogenase: dhbA (C663_3059).
* 2,3-Dihydroxybenzoate => Enterochelin. 6 ATP + 3 2,3-Dihydroxybenzoate + 3 L-Serine <=> Enterochelin + 6 AMP + 6 Diphosphate (R07644, EC 6.3.2.14). Catalysed by bifunctional isochorismate lyase / aryl carrier protein: dhbB; 2,3-dihydroxybenzoate---[aryl-carrier protein] ligase: dhbE (C663_3057).

## Other genes on the map
* C663_3055: hypothetical protein [K04780; EC 6.2.1.66]
